One subsystem of Path2Models BMID000000141164, a genome-scale metabolic model of Francisella tularensis subsp. tularensis (strain FSC 198): 19 reactions and 6 genes.
The model assigns no subsystems; reactions are grouped by the KEGG pathway of their KEGG reaction, so a group may be only a fragment of its pathway. Arrows are two-way because the pipeline did not curate directions.

reaction | equation | compartment | EC | gene rule | PMID
dihydrofolate:NAD+ oxidoreductase | H(+) + NADH(2-) + folate ⇌ dihydrofolate(2-) + NAD(+) | intracellular | 1.5.1.3 | FTF0312c | -
5,6,7,8-tetrahydrofolate:NAD+ oxidoreductase | H(+) + NADH(2-) + dihydrofolate(2-) ⇌ (6S)-5,6,7,8-tetrahydrofolate + NAD(+) | intracellular | 1.5.1.3 | FTF0312c | -
5,6,7,8-tetrahydrofolate:NAD+ oxidoreductase | 2 H(+) + 2 NADH(2-) + folate ⇌ (6S)-5,6,7,8-tetrahydrofolate + 2 NAD(+) | intracellular | 1.5.1.3 | FTF0312c | -
5,6,7,8-tetrahydrofolate:NADP+ oxidoreductase | H(+) + dihydrofolate(2-) + NADPH ⇌ NADP(+) + (6S)-5,6,7,8-tetrahydrofolate | intracellular | 1.5.1.3 | FTF0312c | -
dihydrofolate:NADP+ oxidoreductase | H(+) + NADPH + folate ⇌ dihydrofolate(2-) + NADP(+) | intracellular | 1.5.1.3 | FTF0312c | -
7,8-dihydropteroate:L-glutamate ligase (ADP-forming) | H(+) + dihydrofolate(2-) + ADP + phosphate ⇌ ATP + L-glutamate + 7,8-dihydropteroate | intracellular | 6.3.2.12, 6.3.2.17 | FTF0371c | -
2-amino-4-hydroxy-6-hydroxymethyl-7,8-dihydropteridine-diphosphate:4-aminobenzoate 2-amino-4-hydroxydihydropteridine-6-methenyltransferase | 2-Amino-4-hydroxy-6-hydroxymethyl-7,8-dihydropteridine diphosphate + 4-aminobenzoate ⇌ diphosphate(3-) + 7,8-dihydropteroate | intracellular | 2.5.1.15 | FTF0942c | -
2-amino-4-hydroxy-6-hydroxymethyl-7,8-dihydropteridine:4-aminobenzoate 2-amino-4-hydroxydihydropteridine-6-methenyltransferase | H2O + 7,8-dihydropteroate ⇌ 4-aminobenzoate + 2-amino-6-(hydroxymethyl)-7,8-dihydropteridin-4-ol | intracellular | 2.5.1.15 | FTF0942c | -
ATP:2-amino-4-hydroxy-6-hydroxymethyl-7,8-dihydropteridine 6'-pyrophosphotransferase | H(+) + 2-Amino-4-hydroxy-6-hydroxymethyl-7,8-dihydropteridine diphosphate + AMP ⇌ ATP + 2-amino-6-(hydroxymethyl)-7,8-dihydropteridin-4-ol | intracellular | 2.7.6.3 | FTF0942c | -
2-amino-4-hydroxy-6-(D-erythro-1,2,3-trihydroxypropyl)-7,8-dihydropteridine glycolaldehyde-lyase | 7,8-dihydroneopterin ⇌ glycolaldehyde + 2-amino-6-(hydroxymethyl)-7,8-dihydropteridin-4-ol | intracellular | 4.1.2.25 | FTF0943c | -
4-amino-4-deoxychorismate pyruvate-lyase | H(+) + pyruvate + 4-aminobenzoate ⇌ 4-amino-4-deoxychorismate(1-) | intracellular | 4.1.3.38 | FTF0945 | -
chorismate:L-glutamine aminotransferase | chorismate(2-) + L-glutamine zwitterion ⇌ 4-amino-4-deoxychorismate(1-) + L-glutamate | intracellular | 2.6.1.85 | FTF0945 | -
Tetrahydrofolyl-[Glu](n):L-glutamate gamma-ligase (ADP-forming) | Tetrahydrofolyl-[Glu](n) + ATP + L-glutamate ⇌ Tetrahydrofolyl-[Glu](n) + ADP + phosphate | intracellular | 6.3.2.17 | FTF0371c | -
Tetrahydrofolate:L-glutamate gamma-ligase (ADP-forming) | ATP + (6S)-5,6,7,8-tetrahydrofolate + L-glutamate ⇌ a tetrahydrofolate-glutamate + ADP + phosphate | intracellular | 6.3.2.17 | FTF0371c | -
5,6,7,8-tetrahydrofolate:NADP+ oxidoreductase | 2 H(+) + 2 NADPH + folate ⇌ 2 NADP(+) + (6S)-5,6,7,8-tetrahydrofolate | intracellular | 1.5.1.3 | FTF0312c | -
2-Amino-4-hydroxy-6-(erythro-1,2,3-trihydroxypropyl) dihydropteridine triphosphate hydrolase | H(+) + H2O + 7,8-dihydroneopterin 3'-triphosphate(4-) ⇌ 2,5-Diamino-6-(5'-triphosphoryl-3',4'-trihydroxy-2'-oxopentyl)- amino-4-oxopyrimidine | intracellular | 3.5.4.16 | FTF0951c | -
2,5-Diaminopyrimidine nucleoside triphosphate mutase | H(+) + triaminopyrimidine triphosphate ⇌ 2,5-Diamino-6-(5'-triphosphoryl-3',4'-trihydroxy-2'-oxopentyl)- amino-4-oxopyrimidine | intracellular | 3.5.4.16 | FTF0951c | -
GTP 8,9-hydrolase | H(+) + H2O + GTP ⇌ Formamidopyrimidine nucleoside triphosphate | intracellular | 3.5.4.16 | FTF0951c | -
formamidopyrimidine nucleoside triphosphate amidohydrolase | H2O + Formamidopyrimidine nucleoside triphosphate ⇌ 2 H(+) + formate + triaminopyrimidine triphosphate | intracellular | 3.5.4.16 | FTF0951c | -

Genes: FTF0312c, FTF0945, FTF0371c, FTF0942c, FTF0943c, FTF0951c

Subsystem: Folate biosynthesis